Caprolactam degradation - Stutzerimonas stutzeri RCH2
KEGG pathway psh00930
Organism: Stutzerimonas stutzeri RCH2 (Prokaryotes > Bacteria > other Gammaproteobacteria > Stutzerimonas)
The steps and any description are KEGG's general ones. This genome's genes are matched to them by orthology.
Class: Metabolism > Xenobiotics biodegradation and metabolism

## Reactions
epsilon-Caprolactone => 6-Hydroxyhexanoic acid. epsilon-Caprolactone + H2O <=> 6-Hydroxyhexanoic acid (R03751, EC 3.1.1.17). Catalysed by gluconolactonase: Psest_2755.
5-Carboxy-2-pentenoyl-CoA => (3S)-3-Hydroxyadipyl-CoA. 5-Carboxy-2-pentenoyl-CoA + H2O <=> (3S)-3-Hydroxyadipyl-CoA (R06942, EC 4.2.1.17). Catalysed by enoyl-CoA hydratase: Psest_2437; 3-hydroxyacyl-CoA dehydrogenase / enoyl-CoA hydratase / 3-hydroxybutyryl-CoA epimerase / enoyl-CoA isomerase: Psest_2654.
(3S)-3-Hydroxyadipyl-CoA => 3-Oxoadipyl-CoA. (3S)-3-Hydroxyadipyl-CoA + NAD+ <=> 3-Oxoadipyl-CoA + NADH + H+ (R06941, EC 1.1.1.35). Catalysed by 3-hydroxyacyl-CoA dehydrogenase / enoyl-CoA hydratase / 3-hydroxybutyryl-CoA epimerase / enoyl-CoA isomerase: Psest_2654.

## Compounds on the reference map, across all species
Cyclohexanone; Cyclohexylamine; Cyclohexanol; 2-Hydroxycyclohexan-1-one; N-(6-Aminohexanoyl)-6-aminohexanoate; epsilon-Caprolactone; 3-Oxoadipyl-CoA; 6-Aminohexanoate; Cyclohexylsulfamate; 6-Hydroxyhexan-6-olide; trans-1,2-Cyclohexanediol; 1,8-Diazacyclotetradecane-2,9-dione; Adipate semialdehyde; 6-Hydroxyhexanoic acid; Adipate; Cyclohexane-1,2-dione; epsilon-Caprolactam; Cyclohexane; N-Cyclohexylformamide; Cyclohexyl isocyanide; cis-1,2-Cyclohexanediol; Adipyl-CoA; 5-Carboxy-2-pentenoyl-CoA; (3S)-3-Hydroxyadipyl-CoA; [N-(6-Aminohexanoyl)]n; 6-Aminohexanoate cyclic oligomer

## Related pathways
Benzoate degradation
